Arginine and proline metabolism in Lactobacillus plantarum JDM1
Subsystem of AGORA2 Lactobacillus plantarum JDM1, a genome-scale metabolic model of Lactobacillus plantarum JDM1, version 2.01. It holds 17 reactions and 17 genes.
Reactions are grouped by the subsystem they have in other AGORA2 strains.

- 5-Deoxyadenosine + H2O => 5-deoxyribose + Adenine in the cytoplasm. 5-deoxyadenosine nuclosidase, no gene assigned.
- N(2)-acetyl-L-ornithine + Carbamoyl phosphate => N-Acetyl-L-citrulline + phosphate in the cytoplasm. N-acetylornithine carbamoyltransferase (EC 2.1.3.9), encoded by 644042.15.peg.437.
- N(2)-acetyl-L-ornithine + 2-Oxoglutarate <=> 2-acetamido-5-oxopentanoate + L-glutamate in the cytoplasm. acetylornithine transaminase (EC 2.6.1.11), encoded by 644042.3.423_7.peg.
- ATP + L-glutamate => ADP + L-Glutamate 5-phosphate in the cytoplasm. glutamate 5-kinase (EC 2.7.2.11), encoded by 644042.3.15.peg.
- L-Glutamate 5-phosphate + H+ + NADPH <=> L-Glutamate 5-semialdehyde + NADP+ + phosphate in the cytoplasm. Glutamate-5-semialdehyde dehydrogenase, reversible (EC 1.2.1.41), encoded by 644042.3.16.peg.
- N(2)-acetyl-L-ornithine + L-glutamate <=> N-acetyl-L-glutamate(2-) + Ornithine in the cytoplasm. ornithine transacetylase (EC 2.3.1.35), encoded by 644042.3.1622_17.peg or 644042.3.2314_17.peg.
- N-acetyl-L-glutamate(2-) + ATP => N-acetyl-L-gamma-glutamyl phosphate(3-) + ADP in the cytoplasm. acetylglutamate kinase (EC 2.7.2.8), encoded by 644042.3.424_19_1.peg.
- S-Adenosyl-L-methionine + H+ <=> S-Adenosylmethioninamine + CO2 in the cytoplasm. Adenosylmethionine Decarboxylase (EC 4.1.1.50), no gene assigned.
- 4-Guanidinobutanamide + H2O => 4-Guanidinobutanoate + Ammonium in the cytoplasm. amidase (EC 3.5.1.4), encoded by 644042.15.peg.366.
- H2O + 2-Phenylacetamide => Ammonium + phenylacetate in the cytoplasm. amidase (EC 3.5.1.4), encoded by 644042.15.peg.366.
- Acetamide + H2O => Acetate + Ammonium in the cytoplasm. amidase (EC 3.5.1.4), encoded by 644042.15.peg.366.
- Acrylamide + H2O => acrylate + Ammonium in the cytoplasm. amidase (EC 3.5.1.4), encoded by 644042.15.peg.366.
- 2-Oxoglutarate + erythro-4-hydroxy-L-glutamate(1-) => 4-hydroxy-2-oxoglutarate(2-) + L-glutamate in the cytoplasm. L-Erythro-4-Hydroxyglutamate:2-Oxoglutarate Aminotransferase (EC 2.6.1.1), encoded by 644042.15.peg.1498 or 644042.15.peg.1202 or 644042.15.peg.2393 or 644042.15.peg.1204 or 644042.15.peg.2221 or 644042.15.peg.2281.
- 4-hydroxy-2-oxoglutarate(2-) <=> glyoxylate + Pyruvate in the cytoplasm. 2-dehydro-3-deoxy-phosphogluconate aldolase (EC 4.1.2.14), encoded by 644042.15.peg.586 and 644042.15.peg.586.
- 5-Methylthioadenosine + H2O => 5-Methylthio-D-ribose + Adenine in the cytoplasm. methylthioadenosine nucleosidase (EC 3.2.2.16), encoded by 644042.15.peg.1872 and 644042.15.peg.1872.
- NADP+ + L-proline <=> 1-Pyrroline-5-carboxylate + 2 H+ + NADPH in the cytoplasm. L-ProlineNADP+ 5-oxidoreductase (EC 1.5.1.2), encoded by 644042.15.peg.464.
- NAD+ + L-proline => 1-Pyrroline-5-carboxylate + 2 H+ + NADH in the cytoplasm. L-ProlineNAD+ 5-Oxidoreductase (EC 1.5.1.2, 1.5.99.8), encoded by 644042.15.peg.464.

Genes: 644042.3.424_19_1.peg, 644042.15.peg.437, 644042.3.423_7.peg, 644042.15.peg.366, 644042.15.peg.586, 644042.15.peg.1498, 644042.15.peg.1202, 644042.15.peg.2393, 644042.15.peg.1204, 644042.15.peg.2221, 644042.15.peg.2281, 644042.3.16.peg, 644042.3.15.peg, 644042.15.peg.1872, 644042.3.1622_17.peg, 644042.3.2314_17.peg, 644042.15.peg.464